699186.6 (emmamglass/PATHGENN): Taurine and hypotaurine metabolism
Organism: Enterococcus faecalis R712
5 reactions and 7 genes.
The model file names no subsystems; reactions are grouped by the subsystem or pathway that their identifiers have in BiGG, VMH, KEGG or MetaCyc, so a group may be only a fragment of its pathway.
The model names genes by KEGG entries, such as efa:EF0949. These are probably homologs, not this organism's own genes.

1. Acetyl-Coa:Phosphate Acetyltransferase, EC 2.3.1.8
   Phosphate + Acetyl-CoA ⇌ Acetylphosphate + CoA  (cytosol)
   Genes: efa:EF0949 or efn:DENG_01791 or rtg:NCTC13098_06494

2. Acetate Kinase (Ec:2.7.2.1), EC 2.7.2.15
   ATP + Acetate ⇌ ADP + Acetylphosphate  (cytosol)
   Genes: efa:EF1983 or achr:C2U31_11105

3. 3-Sulfino-L-alanine carboxy-lyase, EC 4.1.1.15, 4.1.1.29
   3-Sulfinoalanine + H+ → Hypotaurine + CO2  (cytosol)
   Genes: dalk:DSCA_19510

4. 3-Sulfo-L-Alanine Carboxy-Lyase (Taurine-Forming), EC 4.1.1.-, 4.1.1.15, 4.1.1.29
   L-Cysteate + H+ → CO2 + Taurine  (cytosol)
   Genes: dalk:DSCA_19510

5. (5-L-Glutamyl)-Peptide:Taurine 5-Glutamyltransferase, EC 2.3.2.2
   (5-L-Glutamyl)-peptide + Taurine ⇌ 5-Glutamyl-taurine + Peptide  (cytosol)
   Genes: hpaz:K756_11830